RA9 (SystemsBioinformatics/pub-data): methymycin, neomethymycin and novamethymycin biosynthesis
Organism: Pseudomonas putida KT2440
4 reactions and 1 gene.

1. 10-deoxymethymycin C12-monooxygenase, EC 1.14.13.185
   10-deoxymethymycin + NADPH + oxygen + H+ -> neomethymycin + NADP+ + H2O  (system)
   Genes: PP_1955

2. neomethymycin C10-monooxygenase, EC 1.14.13.185
   neomethymycin + NADPH + oxygen + H+ -> novamethymycin + NADP+ + H2O  (system)
   Genes: PP_1955
   Evidence: PMID 11720530

3. 10-deoxymethymycin C10-monooxygenase, EC 1.14.13.185
   10-deoxymethymycin + NADPH + oxygen + H+ -> methymycin + NADP+ + H2O  (system)
   Genes: PP_1955

4. methymycin C12-monooxygenase, EC 1.14.13.185
   methymycin + NADPH + oxygen + H+ -> novamethymycin + NADP+ + H2O  (system)
   Genes: PP_1955
   Evidence: PMID 11720530